AGORA2 Myroides odoratimimus CCUG 3837: Thiamine metabolism
Organism: Myroides odoratimimus CCUG 3837
7 reactions and 8 genes.
Reactions are grouped by the subsystem they have in other AGORA2 strains.

- 5-amino-1-(5-phospho-D-ribosyl)imidazole + Water -> 4-Amino-5-hydroxymethyl-2-methylpyrimidine + glycolaldehyde + 0.5 O2 + hydrogenphosphate in the cytoplasm. 4-amino-5-hydroxymethyl-2-methylpyrimidine synthetase, encoded by HMPREF9711_RS15300.
- 4-Amino-5-hydroxymethyl-2-methylpyrimidine + ATP -> 4-Amino-2-methyl-5-phosphomethylpyrimidine + ADP + proton in the cytoplasm. hydroxymethylpyrimidine kinase (ATP) (EC 2.7.1.49), encoded by HMPREF9711_RS15290.
- 4-Amino-2-methyl-5-phosphomethylpyrimidine + ATP -> 2-Methyl-4-amino-5-hydroxymethylpyrimidine diphosphate + ADP in the cytoplasm. phosphomethylpyrimidine kinase (EC 2.7.4.7), encoded by HMPREF9711_RS15290.
- 2-Methyl-4-amino-5-hydroxymethylpyrimidine diphosphate + 4-Methyl-5-(2-phosphoethyl)-thiazole + proton -> Diphosphate + Thiamin monophosphate in the cytoplasm. thiamine-phosphate diphosphorylase (EC 2.5.1.3), encoded by HMPREF9711_RS15285.
- ATP + Thiamin monophosphate -> ADP + Thiamine diphosphate in the cytoplasm. thiamine-phosphate kinase (EC 2.7.4.16), encoded by HMPREF9711_RS14770.
- ATP + L-cysteine + 1-deoxy-D-xylulose 5-phosphate + L-tyrosine -> 4-Hydroxy-benzyl alcohol + 4-Methyl-5-(2-phosphoethyl)-thiazole + L-alanine + AMP + Carbon dioxide + Water + proton + Diphosphate in the cytoplasm. thiazole phosphate synthesis, encoded by unknown gene and HMPREF9711_RS15280 and HMPREF9711_RS01680 and HMPREF9711_RS15270 and unknown genes.
- ATP + Thiamin -> AMP + proton + Thiamine diphosphate in the cytoplasm. Thiamin Pyrophosphokinase (Ec 2.7.6.2), encoded by HMPREF9711_RS02940.